One subsystem of AGORA2 Blautia nov ERR1203955, a genome-scale metabolic model of Blautia nov ERR1203955, version 2.01: 6 reactions.

- CO2 + CoA + Reduced ferredoxin + Methylcorrinoid iron sulfur protein => Acetyl-CoA + Corrinoid Iron sulfur protein + Oxidized ferredoxin + H2O + H+ in the cytosol. CODH/Acetyl-CoA synthase (Wood-Ljundahl) (EC 2.3.1.169), no gene assigned.
- 5-Methyltetrahydrofolate + Corrinoid Iron sulfur protein <=> Methylcorrinoid iron sulfur protein + 5,6,7,8-Tetrahydrofolate in the cytosol. Methyltetrahydrofolate:corrinoid/iron-sulfur protein methyltransferase (MeTr) (EC 2.1.1.258), no gene assigned.
- CO2 + Reduced ferredoxin <=> Oxidized ferredoxin + Formate + H+ in the cytosol. Formate Dehydrogenase(Ferredoxin dependent), no gene assigned.
- Reduced ferredoxin + H+ + NADPH <=> Oxidized ferredoxin + 2 Hydrogen + NADP+ in the cytosol. Ferredoxin NADPH linked hydrogenase, no gene assigned.
- Reduced ferredoxin + H+ + NADH <=> Oxidized ferredoxin + 2 Hydrogen + NAD+ in the cytosol. Ferredoxin NADH linked hydrogenase, no gene assigned.
- Oxidized ferredoxin + 3 H+ + 5,10-Methylenetetrahydrofolate + 2 NADH <=> 5-Methyltetrahydrofolate + Reduced ferredoxin + 2 NAD+ in the cytosol. 5,10-methylenetetrahydrofolate reductase (Ferredoxin) Electron bifurcating (EC 1.5.7.1), no gene assigned.

Subsystem: Wood-Ljungdahl Pathway